Ether lipid metabolism in Escherichia coli (strain 'clone D i14')
Subsystem of Path2Models BMID000000142665, a genome-scale metabolic model of Escherichia coli (strain 'clone D i14'). It holds 4 reactions and 1 gene.
The model assigns no subsystems; reactions are grouped by the KEGG pathway of their KEGG reaction, so a group may be only a fragment of its pathway. Arrows are two-way because the pipeline did not curate directions.

- 1-alkyl-sn-glycero-3-phosphocholine + fatty acid anion <=> 2-acyl-1-alkyl-sn-glycero-3-phosphocholine + H2O in the intracellular. Plasmanylcholine 2-acylhydrolase (EC 3.1.1.4), encoded by i14_4336. KEGG R07387.
- 1-alkyl-sn-glycero-3-phosphocholine + acyl-CoA <=> CoA + 2-acyl-1-alkyl-sn-glycero-3-phosphocholine in the intracellular. Acyl-CoA:1-alkyl-sn-glycero-3-phosphocholine O-acyltransferase (EC 2.3.1.23, 2.3.1.63), encoded by i14_4336. KEGG R03438.
- 1-(alk-1-enyl)-sn-glycero-3-phosphoethanolamine + fatty acid anion <=> 1-(alk-1-enyl)-2-acyl-sn-glycero-3-phosphoethanolamine + H2O in the intracellular. Plasmenylethanolamine 2-acylhydrolase (EC 3.1.1.4), encoded by i14_4336. KEGG R07379.
- CoA + 1-(alk-1-enyl)-2-acyl-sn-glycero-3-phosphoethanolamine <=> acyl-CoA + 1-(alk-1-enyl)-sn-glycero-3-phosphoethanolamine in the intracellular. Acyl-CoA:1-alkenylglycerophosphoethanolamine O-acyltransferase (EC 2.3.1.121), encoded by i14_4336. KEGG R04413.